A KEGG organism pathway
Organism: Klebsiella pneumoniae CG43 (Prokaryotes > Bacteria > Enterobacteria > Klebsiella)
Projected from a reference pathway through KEGG orthologs, so not all of it need apply to this organism.

## Reaction sequence 1
1. Putrescine => gamma-L-Glutamylputrescine. ATP + L-Glutamate + Putrescine <=> ADP + Orthophosphate + gamma-L-Glutamylputrescine (R07414, EC 6.3.1.11). Catalysed by gamma-glutamylputrescine synthase: D364_05310.
2. gamma-L-Glutamylputrescine => gamma-Glutamyl-gamma-aminobutyraldehyde. gamma-L-Glutamylputrescine + H2O + Oxygen <=> gamma-Glutamyl-gamma-aminobutyraldehyde + Ammonia + Hydrogen peroxide (R07415, EC 1.4.3.-). Catalysed by gamma-glutamylputrescine oxidase: D364_02785, D364_05290.
3. gamma-Glutamyl-gamma-aminobutyraldehyde => 4-(L-gamma-Glutamylamino)butanoate. gamma-Glutamyl-gamma-aminobutyraldehyde + NAD+ + H2O <=> 4-(L-gamma-Glutamylamino)butanoate + NADH + H+ (R07417, EC 1.2.1.99). Catalysed by 4-(gamma-glutamylamino)butanal dehydrogenase: D364_05295. Alternatively: gamma-Glutamyl-gamma-aminobutyraldehyde + NADP+ + H2O <=> 4-(L-gamma-Glutamylamino)butanoate + NADPH + H+ (R07418, EC 1.2.1.99). Catalysed by 4-(gamma-glutamylamino)butanal dehydrogenase: D364_05295.
4. 4-(L-gamma-Glutamylamino)butanoate => 4-Aminobutanoate. 4-(L-gamma-Glutamylamino)butanoate + H2O <=> 4-Aminobutanoate + L-Glutamate (R07419, EC 3.5.1.94). Catalysed by gamma-glutamyl-gamma-aminobutyrate hydrolase: puuD (D364_05305).

## Reaction sequence 2
1. L-Arginine => N2-Succinyl-L-arginine. Succinyl-CoA + L-Arginine <=> CoA + N2-Succinyl-L-arginine (R00832, EC 2.3.1.109). Catalysed by arginine N-succinyltransferase: D364_06335, D364_07325.
2. N2-Succinyl-L-arginine => N2-Succinyl-L-ornithine. N2-Succinyl-L-arginine + 2 H2O <=> N2-Succinyl-L-ornithine + CO2 + 2 Ammonia (R04189, EC 3.5.3.23). Catalysed by succinylarginine dihydrolase: D364_06345, D364_07335.
3. N2-Succinyl-L-ornithine => N-Succinyl-L-glutamate 5-semialdehyde. N2-Succinyl-L-ornithine + 2-Oxoglutarate <=> N-Succinyl-L-glutamate 5-semialdehyde + L-Glutamate (R04217, EC 2.6.1.81). Catalysed by succinylornithine aminotransferase: D364_06330, D364_07320.
4. N-Succinyl-L-glutamate 5-semialdehyde => N-Succinyl-L-glutamate. N-Succinyl-L-glutamate 5-semialdehyde + NAD+ + H2O <=> N-Succinyl-L-glutamate + NADH + H+ (R05049, EC 1.2.1.71). Catalysed by succinylglutamic semialdehyde dehydrogenase: astD (D364_06340), astD (D364_07330).
5. N-Succinyl-L-glutamate => L-Glutamate. N-Succinyl-L-glutamate + H2O <=> L-Glutamate + Succinate (R00411, EC 3.5.1.96). Catalysed by succinylglutamate desuccinylase: D364_06350, D364_07340.

## Reaction sequence 3
1. L-Arginine => Agmatine. L-Arginine <=> Agmatine + CO2 (R00566, EC 4.1.1.19). Catalysed by arginine decarboxylase: D364_17370.
2. Agmatine => Putrescine. Agmatine + H2O <=> Putrescine + Urea (R01157, EC 3.5.3.11). Catalysed by agmatinase: D364_17365.
3. New starting compound: S-Adenosyl-L-methionine => S-Adenosylmethioninamine. S-Adenosyl-L-methionine + H+ <=> S-Adenosylmethioninamine + CO2 (R00178, EC 4.1.1.50). Catalysed by S-adenosylmethionine decarboxylase: D364_00590.
4. S-Adenosylmethioninamine + Putrescine => Spermidine. S-Adenosylmethioninamine + Putrescine <=> 5'-Methylthioadenosine + Spermidine (R01920, EC 2.5.1.16). Catalysed by spermidine synthase: D364_00595.

## Reaction sequence 4
1. L-Glutamate => L-Glutamyl 5-phosphate. ATP + L-Glutamate <=> ADP + L-Glutamyl 5-phosphate (R00239, EC 2.7.2.11). Catalysed by glutamate 5-kinase: D364_01420.
2. L-Glutamyl 5-phosphate => L-Glutamate 5-semialdehyde. L-Glutamate 5-semialdehyde + Orthophosphate + NADP+ <=> L-Glutamyl 5-phosphate + NADPH + H+ (R03313, EC 1.2.1.41). Catalysed by glutamate-5-semialdehyde dehydrogenase: D364_01415.
3. L-Glutamate 5-semialdehyde <=> (S)-1-Pyrroline-5-carboxylate. L-Glutamate 5-semialdehyde <=> (S)-1-Pyrroline-5-carboxylate + H2O (R03314). Non-enzymatic.
4. (S)-1-Pyrroline-5-carboxylate <=> L-Proline. L-Proline + NADP+ <=> (S)-1-Pyrroline-5-carboxylate + NADPH + H+ (R01251, EC 1.5.1.2). Catalysed by pyrroline-5-carboxylate reductase: D364_01675.

## Reaction sequence 5
1. L-Arginine => L-Ornithine. L-Arginine + H2O <=> L-Ornithine + Urea (R00551, EC 3.5.3.1). Catalysed by arginase: D364_05480.
2. L-Ornithine => Putrescine. L-Ornithine <=> Putrescine + CO2 (R00670, EC 4.1.1.17). Catalysed by ornithine decarboxylase: D364_17490.

## Reaction sequence 6
1. L-Proline => (S)-1-Pyrroline-5-carboxylate. L-Proline + Quinone <=> (S)-1-Pyrroline-5-carboxylate + Hydroquinone (R01253, EC 1.5.5.2). Catalysed by RHH-type transcriptional regulator, proline utilization regulon repressor / proline dehydrogenase / delta 1-pyrroline-5-carboxylate dehydrogenase: putA (D364_05410).
2. (S)-1-Pyrroline-5-carboxylate <=> L-Glutamate 5-semialdehyde. L-Glutamate 5-semialdehyde <=> (S)-1-Pyrroline-5-carboxylate + H2O (R03314). Non-enzymatic.
3. L-Glutamate 5-semialdehyde => L-Glutamate. L-Glutamate 5-semialdehyde + NADP+ + H2O <=> L-Glutamate + NADPH + H+ (R13148, EC 1.2.1.88). Catalysed by RHH-type transcriptional regulator, proline utilization regulon repressor / proline dehydrogenase / delta 1-pyrroline-5-carboxylate dehydrogenase: putA.

## Further reactions
* (S)-1-Pyrroline-5-carboxylate <=> L-Proline. L-Proline + NAD+ <=> (S)-1-Pyrroline-5-carboxylate + NADH + H+ (R01248, EC 1.5.1.2). Catalysed by pyrroline-5-carboxylate reductase: D364_01675.
* 4-Guanidinobutanoate <=> 4-Aminobutanoate. 4-Guanidinobutanoate + H2O <=> 4-Aminobutanoate + Urea (R01990, EC 3.5.3.7). Catalysed by guanidinobutyrase: D364_15150.
* 4-Aminobutyraldehyde => 4-Aminobutanoate. 4-Aminobutyraldehyde + NAD+ + H2O <=> 4-Aminobutanoate + NADH + H+ (R02549, EC 1.2.1.19). Catalysed by aminobutyraldehyde dehydrogenase: D364_09875.
* Putrescine => N-Acetylputrescine. Acetyl-CoA + Putrescine <=> CoA + N-Acetylputrescine (R01154, EC 2.3.1.57). Catalysed by diamine N-acetyltransferase: D364_08040.
* Putrescine => 4-Aminobutyraldehyde. Putrescine + 2-Oxoglutarate <=> 4-Aminobutyraldehyde + L-Glutamate (R01155, EC 2.6.1.82). Catalysed by putrescine aminotransferase: D364_18040.
* Creatinine <=> Creatine. Creatinine + H2O <=> Creatine (R01884, EC 3.5.2.10). Catalysed by creatinine amidohydrolase: D364_10495.
* Creatinine => N-Methylhydantoin. Creatinine + H2O <=> N-Methylhydantoin + Ammonia (R02922, EC 3.5.4.21). Catalysed by cytosine/creatinine deaminase: D364_03315, D364_10485, D364_19195.
* L-Glutamate 5-semialdehyde => L-Glutamate. L-Glutamate 5-semialdehyde + NAD+ + H2O <=> L-Glutamate + NADH + H+ (R00245, EC 1.2.1.88). Catalysed by RHH-type transcriptional regulator, proline utilization regulon repressor / proline dehydrogenase / delta 1-pyrroline-5-carboxylate dehydrogenase: putA.
* (S)-1-Pyrroline-5-carboxylate => L-Glutamate. (S)-1-Pyrroline-5-carboxylate + NAD+ + 2 H2O <=> L-Glutamate + NADH + H+ (R00707, EC 1.2.1.88). Catalysed by RHH-type transcriptional regulator, proline utilization regulon repressor / proline dehydrogenase / delta 1-pyrroline-5-carboxylate dehydrogenase: putA.
* L-1-Pyrroline-3-hydroxy-5-carboxylate => Hydroxyproline. Hydroxyproline + NAD+ <=> L-1-Pyrroline-3-hydroxy-5-carboxylate + NADH + H+ (R03291, EC 1.5.1.2). Catalysed by pyrroline-5-carboxylate reductase: D364_01675.
* L-1-Pyrroline-3-hydroxy-5-carboxylate => Hydroxyproline. Hydroxyproline + NADP+ <=> L-1-Pyrroline-3-hydroxy-5-carboxylate + NADPH + H+ (R03293, EC 1.5.1.2). Catalysed by pyrroline-5-carboxylate reductase: D364_01675.
* L-4-Hydroxyglutamate semialdehyde => L-erythro-4-Hydroxyglutamate. L-erythro-4-Hydroxyglutamate + NADH + H+ <=> L-4-Hydroxyglutamate semialdehyde + NAD+ + H2O (R05051, EC 1.2.1.88). Catalysed by RHH-type transcriptional regulator, proline utilization regulon repressor / proline dehydrogenase / delta 1-pyrroline-5-carboxylate dehydrogenase: putA.
* L-erythro-4-Hydroxyglutamate => (4R)-4-Hydroxy-2-oxoglutarate. L-erythro-4-Hydroxyglutamate + 2-Oxoglutarate <=> (4R)-4-Hydroxy-2-oxoglutarate + L-Glutamate (R05052, EC 2.6.1.1). Catalysed by aspartate aminotransferase: D364_05000.
* L-1-Pyrroline-3-hydroxy-5-carboxylate => L-erythro-4-Hydroxyglutamate. L-1-Pyrroline-3-hydroxy-5-carboxylate + NAD+ + 2 H2O <=> L-erythro-4-Hydroxyglutamate + NADH + H+ (R04444, EC 1.2.1.88). Catalysed by RHH-type transcriptional regulator, proline utilization regulon repressor / proline dehydrogenase / delta 1-pyrroline-5-carboxylate dehydrogenase: putA.
* L-1-Pyrroline-3-hydroxy-5-carboxylate => L-erythro-4-Hydroxyglutamate. L-1-Pyrroline-3-hydroxy-5-carboxylate + NADP+ + 2 H2O <=> L-erythro-4-Hydroxyglutamate + NADPH + H+ (R04445, EC 1.2.1.88). Catalysed by RHH-type transcriptional regulator, proline utilization regulon repressor / proline dehydrogenase / delta 1-pyrroline-5-carboxylate dehydrogenase: putA.

The pathway described above: Arginine and proline metabolism - Klebsiella pneumoniae CG43
KEGG pathway kpi00330
Class: Metabolism > Amino acid metabolism

## Modules complete in this genome
* Polyamine biosynthesis, arginine => ornithine => putrescine (M00134)
* Polyamine biosynthesis, arginine => agmatine => putrescine => spermidine (M00133)
* GABA biosynthesis, prokaryotes, putrescine => GABA (M00136)
* Proline biosynthesis, glutamate => proline (M00015)
* Arginine succinyltransferase pathway, arginine => glutamate (M00879)
* Proline degradation, proline => glutamate (M00970)
